ATPase in Yarrowia lipolytica CLIB122
Subsystem of blankName (bioengtaltech/eciYali5-GEM), a genome-scale metabolic model of Yarrowia lipolytica CLIB122. It holds 4 reactions and 14 genes.

reaction | equation | compartment | EC | gene rule | PMID
1085_EXP_1: V-ATPase, Golgi | H+_p+1 [cytoplasm] + ATP [cytoplasm] + H2O [cytoplasm] + 0.00275299 prot_Q6C0I1 [cytoplasm] + 0.00659065 prot_Q6C1H5 [cytoplasm] + 0.00423137 prot_Q6C1K0 [cytoplasm] + 0.00273869 prot_Q6C3X5 [cytoplasm] + 0.00949933 prot_Q6C4E9 [cytoplasm] + 0.00230223 prot_Q6C5Q2 [cytoplasm] + 0.0154741 prot_Q6C6F6 [cytoplasm] + 0.00819927 prot_Q6C6K9 [cytoplasm] + 0.00480772 prot_Q6CAR5 [cytoplasm] + 0.00716617 prot_Q6CH91 [cytoplasm] + 0.0112018 prot_Q6CHD8 [cytoplasm] + 0.0021186 prot_W0TYM5 [cytoplasm] -> ADP [cytoplasm] + 2 H+_p+1 [Golgi] + phosphate [cytoplasm] | several | - | YALI0A11143g and YALI0E11355g and YALI0D00583g and YALI0E08617g and YALI0A09900g and YALI0F15631g and YALI0E16192g and YALI0F24475g and YALI0F16181g and YALI0E31471g and YALI0E27346g and YALI0E09933g | -
1085_EXP_2: V-ATPase, Golgi | H+_p+1 [cytoplasm] + ATP [cytoplasm] + H2O [cytoplasm] + 0.0151583 prot_Q6BZT1 [cytoplasm] + 0.0033691 prot_Q6C2A7 [cytoplasm] -> ADP [cytoplasm] + 2 H+_p+1 [Golgi] + phosphate [cytoplasm] | several | - | YALI0F31119g and YALI0F09405g | -
1086_EXP_1: V-ATPase, vacuole | H+_p+1 [cytoplasm] + ATP [cytoplasm] + H2O [cytoplasm] + 0.00275299 prot_Q6C0I1 [cytoplasm] + 0.00659065 prot_Q6C1H5 [cytoplasm] + 0.00423137 prot_Q6C1K0 [cytoplasm] + 0.00273869 prot_Q6C3X5 [cytoplasm] + 0.00949933 prot_Q6C4E9 [cytoplasm] + 0.00230223 prot_Q6C5Q2 [cytoplasm] + 0.0154741 prot_Q6C6F6 [cytoplasm] + 0.00819927 prot_Q6C6K9 [cytoplasm] + 0.00480772 prot_Q6CAR5 [cytoplasm] + 0.00716617 prot_Q6CH91 [cytoplasm] + 0.0112018 prot_Q6CHD8 [cytoplasm] + 0.0021186 prot_W0TYM5 [cytoplasm] -> 2 H+_p+1 [vacuole] + ADP [cytoplasm] + phosphate [cytoplasm] | several | - | YALI0A11143g and YALI0E11355g and YALI0D00583g and YALI0E08617g and YALI0A09900g and YALI0F15631g and YALI0E16192g and YALI0F24475g and YALI0F16181g and YALI0E31471g and YALI0E27346g and YALI0E09933g | - Closed in the default model.
1086_EXP_2: V-ATPase, vacuole | H+_p+1 [cytoplasm] + ATP [cytoplasm] + H2O [cytoplasm] + 0.0151583 prot_Q6BZT1 [cytoplasm] + 0.0033691 prot_Q6C2A7 [cytoplasm] -> 2 H+_p+1 [vacuole] + ADP [cytoplasm] + phosphate [cytoplasm] | several | - | YALI0F31119g and YALI0F09405g | - Closed in the default model.

Genes: YALI0A11143g, YALI0E11355g, YALI0D00583g, YALI0E08617g, YALI0A09900g, YALI0F15631g, YALI0E16192g, YALI0F24475g, YALI0F16181g, YALI0E31471g, YALI0E27346g, YALI0E09933g, YALI0F31119g, YALI0F09405g